KBase model GCF_000463355.1: Exchange and demand reactions
Organism: Streptococcus intermedius B196
80 reactions.

Boundary reactions, extracellular space, leaves the system: CELB; Gly-Gln; CO2; L-Proline; L-Arginine; Gly-Tyr; Gly-Phe; Riboflavin; Ornithine; Amylotriose; ala-L-asp-L; BET; Gly-Cys; ala-L-glu-L; Gly-Leu; Thiamin; D-Methionine; Salicin; L-Isoleucine; Sorbitol; Dulcose; D-Mannose; Hg2+; gly-glu-L; D-Mannitol; Sucrose; met-L-ala-L; Maltose; XAN; gly-asn-L; L-methionine R-oxide; Ala-His; Uracil; Ursin; Gly-Met; L-Leucine; Cys-Gly; Spermidine; Maltohexaose; ala-L-Thr-L; 4-Hydroxy-benzylalcohol; L-Glutamine; L-Valine; Ala-Gln; Cd2+; LACT; L-alanylglycine; Ala-Leu; gly-pro-L; L-Methionine S-oxide; BIOT; GLUM; gly-asp-L; Putrescine; Pb; N-Acetyl-D-glucosamine; L-Cysteine; L-Methionine; L-Arabinose; TRHL; D-Fructose.

Boundary reactions, extracellular space, both ways: Co2+; Zn2+; Mg; Cl-; Mn2+; fe3; D-Glucose; NH3; Na+; Phosphate; Ca2+; K+; O2; H+; H2O; Cu2+; Sulfate.

Boundary reactions, cytosol, leaves the system: glycogen(n-1); Biomass.